Cardiolipin Biosynthesis CL(12:0/14:1(9Z)/20:1(11Z)/26:1(9Z)) (SMP0005972, PW006770)

Organism: Saccharomyces cerevisiae
Category: Metabolite Pathway / Metabolic

Summary
The biosynthesis of cardiolipin (CL) begins in the endoplasmic reticulum. Glycerone phosphate interacts with an NADPH resulting in the release of NADP and glycerol 3-phosphate. Glycerol 3-phosphate reacts with glycerol-3-phosphate O-acyltransferase resulting in the release of 1-acyl-sn-glycerol 3-phosphate (lysophosphatidic acid or LysoPA). The resulting compound reacts with an acyl-CoA via lysophosphatidate acyltransferase, resulting in the release of a phosphatidic acid (PA or 1,2-diacyl-sn-glycerol 3-phosphate). Phosphatidic acid is transported to the mitochondrial outer membrane. Once in, it gets transported into the mitochondrial inner membrane. The phosphatidic acid reacts with cytidine triphosphate through a phosphatidate cytidyltransferase resulting in the release of a CDP-diacylglycerol (CDP-DG). The resulting compound reacts with a glycerol 3-phosphate through a CDP-diacylglycerol-glycerol-3-phosphate 3-phosphatidyltransferase resulting in the release of cytidine monophosphate and phosphatidylglycerophosphate (PGP). PGP reacts with phosphatidylglycerophosphatase GEP4 resulting in the release of phosphatidylglycerol (PG). PG reacts with a CDP-DG through a cardiolipin synthase resulting in the release of CL and cytidine monophosphate. Cardiolipin remodelling begins with the removal of an acyl chain to form 1-monolysocardiolipin (1-MLCL) via the lipase Cld1p. This is followed by the enzyme Taz1p transferring an acyl chain from a phospholipid (e.g. phosphatidylcholine) to reform cardiolipin.

Reactions and transport
1. Hydrogen Ion + Glycerone phosphate + NADPH => NADP + Glycerol 3-phosphate
2. (2E)-Hexadecenoyl-CoA + Glycerol 3-phosphate => Coenzyme A + 1-palmitoylglycerol 3-phosphate; enzyme: Glycerol-3-phosphate O-acyltransferase (GPT2, SCT1)
3. Palmityl-CoA + 1-palmitoylglycerol 3-phosphate => Coenzyme A + PA(12:0/14:1(9Z)); enzyme: oleoyl-CoA: lysophosphatidate acyltransferase (LOA1, ALE1, TGL4, SLC1, TGL5)
4. Transport: PA(12:0/14:1(9Z)) [Mitochondrial Outer Membrane] => PA(12:0/14:1(9Z)) [Inner Membrane]; transporter: Ups1/Mdm35p heterodimer (UPS1, MDM35)
5. Transport: PA(12:0/14:1(9Z)) [Endoplasmic Reticulum] => PA(12:0/14:1(9Z)) [Mitochondrial Outer Membrane]; transporter: ERMES COMPLEX (MMM1, MDM12, MDM10, MDM34)
6. PA(12:0/14:1(9Z)) + Cytidine triphosphate + Hydrogen Ion => CDP-DG(12:0/14:1(9Z)) + Pyrophosphate; enzyme: Phosphatidate cytidylyltransferase (CDS1, TAM41); EC 2.7.7.41
7. CDP-DG(12:0/14:1(9Z)) + Glycerol 3-phosphate => Cytidine monophosphate + PGP(16:0/16:0) + Hydrogen Ion; enzyme: CDP-diacylglycerol--glycerol-3-phosphate 3-phosphatidyltransferase (PGS1); EC 2.7.8.5
8. Water + PGP(16:0/16:0) => PG(16:0/16:0) + Phosphate; enzyme: Phosphatidylglycerophosphatase GEP4, mitochondrial (GEP4); EC 3.1.3.27
9. PG(16:0/16:0) + CDP-DG(20:1(11Z)/26:1(9Z)) => Cytidine monophosphate + Hydrogen Ion + CL(12:0/14:1(9Z)/20:1(11Z)/26:1(9Z)); enzyme: Cardiolipin synthase (CMP-forming) (CRD1); EC 2.7.8.41
10. CL(12:0/14:1(9Z)/20:1(11Z)/26:1(9Z)) => CL(12:0/14:1(9Z)/20:1(11Z)/26:1(9Z)) (the change is not specified)
11. CL(12:0/14:1(9Z)/20:1(11Z)/26:1(9Z)) => 1-MLCL(0:0/16:0/16:0/16:0); enzyme: lipase Cldp1 (CENPK1137D_3078)
12. 1-MLCL(0:0/16:0/16:0/16:0) => 2-MLCL(12:0/14:1(9Z)/20:1(11Z)/0:0)
13. 2-MLCL(12:0/14:1(9Z)/20:1(11Z)/0:0) => 2-MLCL(12:0/14:1(9Z)/20:1(11Z)/0:0) (the change is not specified)
14. 2-MLCL(12:0/14:1(9Z)/20:1(11Z)/0:0) => CL(12:0/14:1(9Z)/20:1(11Z)/26:1(9Z)); enzyme: transacylase Taz1p (CENPK1137D_1833)

Proteins
Glycerol-3-phosphate O-acyltransferase 2 (GPT2, P36148); Glycerol-3-phosphate O-acyltransferase 1 (SCT1, P32784); acyl-CoA:lyso-phospholipid acyltransferase (ALE1, Q08548); Probable 1-acyl-sn-glycerol-3-phosphate acyltransferase (SLC1, P33333); Lipase 4 (TGL4, P36165); Lysophosphatidic acid:oleoyl-CoA acyltransferase 1 (LOA1, Q06508); Lipase 5 (TGL5, Q12043); CDP-diacylglycerol--glycerol-3-phosphate 3-phosphatidyltransferase (PGS1, P25578); Phosphatidate cytidylyltransferase, mitochondrial (TAM41, P53230); Phosphatidylglycerophosphatase GEP4, mitochondrial (GEP4, P38812); Protein UPS1, mitochondrial (UPS1, Q05776); Mitochondrial distribution and morphology protein 34 (MDM34, P53083); Phosphatidate cytidylyltransferase (CDS1, P38221); Mitochondrial distribution and morphology protein 35 (MDM35, O60200); Maintenance of mitochondrial morphology protein 1 (MMM1, P41800); Mitochondrial distribution and morphology protein 10 (MDM10, P18409); Mitochondrial distribution and morphology protein 12 (MDM12, Q92328); Cardiolipin synthase (CMP-forming) (CRD1, Q07560); lipase Cldp1 (CENPK1137D_3078, N1P9W4); transacylase Taz1p (CENPK1137D_1833, N1NWI7)

Metabolites
(2E)-Hexadecenoyl-CoA; 1-MLCL(0:0/16:0/16:0/16:0); 1-palmitoylglycerol 3-phosphate; 2-MLCL(12:0/14:1(9Z)/20:1(11Z)/0:0); CDP-DG(12:0/14:1(9Z)); CDP-DG(20:1(11Z)/26:1(9Z)); CL(12:0/14:1(9Z)/20:1(11Z)/26:1(9Z)); Coenzyme A; Cytidine monophosphate; Cytidine triphosphate; Glycerol 3-phosphate; Glycerone phosphate; Hydrogen Ion; NADP; NADPH; PA(12:0/14:1(9Z)); PG(16:0/16:0); PGP(16:0/16:0); Palmityl-CoA; Phosphate; Pyrophosphate; Water

References
PMID 8196651, PMID 7961476, PMID 15210723, PMID 7476212, PMID 8789261, PMID 9169874, PMID 11544256, PMID 8196765, PMID 24374639, PMID 7608137, PMID 1332308, PMID 8972579, PMID 8203164